Galactose metabolism in Staphylococcus xylosus NJ
Subsystem of AGORA2 Staphylococcus xylosus NJ, a genome-scale metabolic model of Staphylococcus xylosus NJ, version 2.01. It holds 9 reactions and 9 genes.

- 2-Dehydro-3-deoxy-D-galactonate 6-phosphate <-> Glyceraldehyde 3-phosphate + Pyruvate in the cytosol. 2-dehydro-3-deoxy-6-phosphogalactonate aldolase (EC 4.1.2.21), encoded by g.31520.CDS.118.
- 6-Phospho-D-galactose <-> D-Tagatose 6-phosphate in the cytosol. galactose-6-phosphate isomerase (EC 5.3.1.26), encoded by g.31520.CDS.2083.
- Galactitol 1-phosphate + NAD+ <-> H+ + NADH + D-Tagatose 6-phosphate in the cytosol. Galactitol-1-phosphate dehydrogenase (EC 1.1.1.251), encoded by ((g.31520.CDS.2384 or g.31520.CDS.2717)) or ((g.31520.CDS.2384 or g.31520.CDS.2717)).
- H2O + Lactose -> D-Galactose + D-glucose in the cytosol. b-galactosidase (EC 3.2.1.23), encoded by ((g.31520.CDS.2609)) or ((g.31520.CDS.2609)).
- ATP + D-Galactose -> ADP + D-galactopyranose 1-phosphate + H+ in the cytosol. Galactokinase (EC 2.7.1.6), encoded by g.31520.CDS.169.
- D-galactopyranose 1-phosphate + H+ + UTP <-> Diphosphate + UDP-D-galactose(2-) in the cytosol. Galactose-1-Phosphate Uridylyltransferase (EC 2.7.7.10, 2.7.7.64), encoded by g.31520.CDS.898.
- UDPglucose <-> UDP-D-galactose(2-) in the cytosol. UDPglucose 4-Epimerase (EC 5.1.3.2), encoded by g.31520.CDS.809.
- D-galactopyranose 1-phosphate + UDPglucose <-> D-Glucose 1-phosphate + UDP-D-galactose(2-) in the cytosol. UDPglucose-Hexose-1-Phosphate Uridylyltransferase (EC 2.7.7.12), no gene assigned.
- D-Glucose 1-phosphate + H+ + UTP <-> Diphosphate + UDPglucose in the cytosol. UTP-Glucose-1-Phosphate Uridylyltransferase (EC 2.7.7.9), encoded by g.31520.CDS.479.

Genes: g.31520.CDS.118, g.31520.CDS.2083, g.31520.CDS.169, g.31520.CDS.898, g.31520.CDS.479, g.31520.CDS.2384, g.31520.CDS.2717, g.31520.CDS.2609, g.31520.CDS.809